Lactobacillus acetotolerans DSM 20749 = JCM 3825 (Tjmoutinho/Lactobacillus): Glycerophospholipid metabolism
Organism: Lactobacillus acetotolerans DSM 20749 = JCM 3825
9 reactions and 9 genes.
The model file names no subsystems; reactions are grouped by the subsystem or pathway that their identifiers have in BiGG, VMH, KEGG or MetaCyc, so a group may be only a fragment of its pathway.

reaction | equation | compartment | EC | gene rule | PMID
rxn00758_c: sn-Glycero-3-phosphocholine glycerophosphohydrolase | H2O + Glycerophosphocholine => H+ + Glycerol-3-phosphate + Choline | cytosol | 3.1.4.2, 3.1.4.46 | 1423714_._4_._peg_._1568 or 1423714_._4_._peg_._579 or 1423714_._4_._peg_._9 | -
rxn00614_c: sn-Glycerol-3-phosphate:oxygen 2-oxidoreductase | O2 + Glycerol-3-phosphate => H2O2 + Glycerone-phosphate | cytosol | 1.1.3.21 | 1423714_._4_._peg_._1502 | -
rxn00612_c: sn-Glycerol-3-phosphate:NADP+ 2-oxidoreductase | NADP + Glycerol-3-phosphate <=> NADPH + H+ + Glycerone-phosphate | cytosol | 1.1.1.94 | 1423714_._4_._peg_._198 or 1423714_._4_._peg_._198 | -
rxn00611_c: sn-Glycerol-3-phosphate:NAD+ 2-oxidoreductase | NAD + Glycerol-3-phosphate <=> NADH + H+ + Glycerone-phosphate | cytosol | 1.1.1.8, 1.1.1.94 | 1423714_._4_._peg_._198 or 1423714_._4_._peg_._198 | -
rxn01073_c: sn-Glycero-3-phosphoethanolamine glycerophosphohydrolase | H2O + Glycerophosphoethanolamine <=> H+ + Glycerol-3-phosphate + Aminoethanol | cytosol | 3.1.4.2, 3.1.4.46 | 1423714_._4_._peg_._1568 or 1423714_._4_._peg_._579 or 1423714_._4_._peg_._9 | -
rxn00621_c: CTP:sn-glycerol-3-phosphate cytidylyltransferase | CTP + Glycerol-3-phosphate <=> PPi + CDPglycerol | cytosol | 2.7.7.39 | 1423714_._4_._peg_._1561 | -
rxn00539_c: ethanolamine ammonia-lyase (acetaldehyde-forming) | Aminoethanol <=> NH3 + Acetaldehyde | cytosol | 4.3.1.7 | 1423714_._4_._peg_._1405 | -
rxn00751_c: ATP:choline phosphotransferase | ATP + Choline <=> ADP + H+ + Phosphocholine | cytosol | 2.7.1.32 | 1423714_._4_._peg_._814 | -
rxn01479_c: CTP:ethanolamine-phosphate cytidylyltransferase | CTP + Phosphoethanolamine <=> PPi + CDPethanolamine | cytosol | 2.7.7.14 | 1423714_._4_._peg_._757 | -